# Lysine biosynthesis - Rickettsia rickettsii Hino
KEGG pathway rrn00300
Organism: Rickettsia rickettsii Hino (Prokaryotes > Bacteria > Alphaproteobacteria > Rickettsia)
Derived from the reference map by orthology, which does not show that the pathway is active here.
Class: Metabolism > Amino acid metabolism

Lysine biosynthesis, succinyl-DAP pathway, aspartate => lysine (module M00016, partly present):
1. L-Aspartate => 4-Phospho-L-aspartate. ATP + L-Aspartate <=> ADP + 4-Phospho-L-aspartate (R00480, EC 2.7.2.4). Catalysed by aspartate kinase: RPJ_06400.
2. 4-Phospho-L-aspartate => L-Aspartate 4-semialdehyde. L-Aspartate 4-semialdehyde + Orthophosphate + NADP+ <=> 4-Phospho-L-aspartate + NADPH + H+ (R02291, EC 1.2.1.11). Catalysed by aspartate-semialdehyde dehydrogenase: RPJ_02400.
3. L-Aspartate 4-semialdehyde => (2S,4S)-4-Hydroxy-2,3,4,5-tetrahydrodipicolinate. L-Aspartate 4-semialdehyde + Pyruvate <=> (2S,4S)-4-Hydroxy-2,3,4,5-tetrahydrodipicolinate + H2O (R10147, EC 4.3.3.7). Catalysed by 4-hydroxy-tetrahydrodipicolinate synthase: RPJ_03315.
4. (2S,4S)-4-Hydroxy-2,3,4,5-tetrahydrodipicolinate => 2,3,4,5-Tetrahydrodipicolinate. 2,3,4,5-Tetrahydrodipicolinate + NAD+ + H2O <=> (2S,4S)-4-Hydroxy-2,3,4,5-tetrahydrodipicolinate + NADH + H+ (R04198, EC 1.17.1.8). Catalysed by 4-hydroxy-tetrahydrodipicolinate reductase: RPJ_01065. Alternatively: 2,3,4,5-Tetrahydrodipicolinate + NADP+ + H2O <=> (2S,4S)-4-Hydroxy-2,3,4,5-tetrahydrodipicolinate + NADPH + H+ (R04199, EC 1.17.1.8). Catalysed by 4-hydroxy-tetrahydrodipicolinate reductase: RPJ_01065.
5. 2,3,4,5-Tetrahydrodipicolinate => N-Succinyl-2-L-amino-6-oxoheptanedioate. Succinyl-CoA + 2,3,4,5-Tetrahydrodipicolinate + H2O <=> CoA + N-Succinyl-2-L-amino-6-oxoheptanedioate (R04365, EC 2.3.1.117). Catalysed by 2,3,4,5-tetrahydropyridine-2,6-dicarboxylate N-succinyltransferase: dapD (RPJ_01370).
6. N-Succinyl-2-L-amino-6-oxoheptanedioate <=> N-Succinyl-LL-2,6-diaminoheptanedioate. Reaction R04475. No gene is listed for this step.
7. N-Succinyl-LL-2,6-diaminoheptanedioate => LL-2,6-Diaminoheptanedioate. N-Succinyl-LL-2,6-diaminoheptanedioate + H2O <=> Succinate + LL-2,6-Diaminoheptanedioate (R02734, EC 3.5.1.18). Catalysed by succinyl-diaminopimelate desuccinylase: RPJ_07415.
8. LL-2,6-Diaminoheptanedioate <=> meso-2,6-Diaminoheptanedioate (R02735, EC 5.1.1.7). Catalysed by diaminopimelate epimerase: dapF (RPJ_03235).
9. meso-2,6-Diaminoheptanedioate => L-Lysine. Reaction R00451. No gene is listed for this step.

Further reactions:
meso-2,6-Diaminoheptanedioate => UDP-N-acetylmuramoyl-L-alanyl-gamma-D-glutamyl-meso-2,6-diaminopimelate. ATP + UDP-N-acetylmuramoyl-L-alanyl-D-glutamate + meso-2,6-Diaminoheptanedioate <=> ADP + Orthophosphate + UDP-N-acetylmuramoyl-L-alanyl-gamma-D-glutamyl-meso-2,6-diaminopimelate (R02788, EC 6.3.2.13). Catalysed by UDP-N-acetylmuramoyl-L-alanyl-D-glutamate--2,6-diaminopimelate ligase: murE (RPJ_05040).
UDP-N-acetylmuramoyl-L-alanyl-gamma-D-glutamyl-meso-2,6-diaminopimelate => UDP-N-acetylmuramoyl-L-alanyl-D-glutamyl-6-carboxy-L-lysyl-D-alanyl-D-alanine. ATP + UDP-N-acetylmuramoyl-L-alanyl-gamma-D-glutamyl-meso-2,6-diaminopimelate + D-Alanyl-D-alanine <=> ADP + Orthophosphate + UDP-N-acetylmuramoyl-L-alanyl-D-glutamyl-6-carboxy-L-lysyl-D-alanyl-D-alanine (R04617, EC 6.3.2.10). Catalysed by UDP-N-acetylmuramoyl-tripeptide--D-alanyl-D-alanine ligase: RPJ_05035.
